One subsystem of Gut microbiome atlas model msp_0379, a genome-scale metabolic model of Merdimonas faecis (metagenomic species pangenome msp_0379): 8 reactions.
The model file names no subsystems; reactions are grouped by the subsystem or pathway that their identifiers have in BiGG, VMH, KEGG or MetaCyc, so a group may be only a fragment of its pathway.

- NAD + Formate => NADH + CO2 in the cytosol. Formate:NAD+ oxidoreductase (EC 1.2.1.2), no gene assigned.
- NAD + Glycine + Tetrahydrofolate <=> NADH + CO2 + NH3 + 5-10-Methylenetetrahydrofolate in the cytosol. glycine synthase (EC 2.1.2.10), no gene assigned.
- H2O + 2-Phosphoglycolate => Phosphate + H+ + Glycolate in the cytosol. 2-Phosphoglycolate phosphohydrolase (EC 3.1.3.18), no gene assigned.
- O2 + Glycolate => H2O2 + Glyoxalate in the cytosol. (S)-2-Hydroxy-acid:oxygen 2-oxidoreductase (EC 1.1.3.15), no gene assigned.
- NADPH + Glyoxalate + H+ => NADP + Glycolate in the cytosol. Glycolate:NADP+ oxidoreductase (EC 1.1.1.79, 1.1.1.26), no gene assigned.
- NADH + Glyoxalate + H+ => NAD + Glycolate in the cytosol. Glycolate:NAD+ oxidoreductase (EC 1.1.1.26, 1.1.1.29), no gene assigned.
- NAD + 1,2-Ethanediol <=> NADH + H+ + Glycolaldehyde in the cytosol. Glycol:NAD+ oxidoreductase (EC 1.1.1.77), no gene assigned.
- 2-Oxoglutarate + L-Glutamine + 2 H+ + 2 Reducedferredoxin => 2 L-Glutamate + 2 Oxidizedferredoxin in the cytosol. L-Glutamate:ferredoxin oxidoreductase (transaminating) (EC 1.4.7.1), no gene assigned.

Subsystem: Glyoxylate and dicarboxylate metabolism